Organism: Homo sapiens

Pathways:
De Novo Triacylglycerol Biosynthesis TG(22:1(13Z)/20:0/20:4(8Z,11Z,14Z,17Z)) (SMP23465); De Novo Triacylglycerol Biosynthesis TG(22:1(13Z)/20:0/20:5(5Z,8Z,11Z,14Z,17Z)) (SMP23466); De Novo Triacylglycerol Biosynthesis TG(22:1(13Z)/20:0/22:1(13Z)) (SMP23455); De Novo Triacylglycerol Biosynthesis TG(22:1(13Z)/20:0/22:2(13Z,16Z)) (SMP23460); De Novo Triacylglycerol Biosynthesis TG(22:1(13Z)/20:0/22:4(7Z,10Z,13Z,16Z)) (SMP23461); De Novo Triacylglycerol Biosynthesis TG(22:1(13Z)/20:0/22:5(4Z,7Z,10Z,13Z,16Z)) (SMP23462); De Novo Triacylglycerol Biosynthesis TG(22:1(13Z)/20:0/22:5(7Z,10Z,13Z,16Z,19Z)) (SMP23467); De Novo Triacylglycerol Biosynthesis TG(22:1(13Z)/20:0/22:6(4Z,7Z,10Z,13Z,16Z,19Z)) (SMP23468); De Novo Triacylglycerol Biosynthesis TG(22:1(13Z)/20:0/24:1(15Z)) (SMP23456); De Novo Triacylglycerol Biosynthesis TG(22:1(13Z)/20:1(11Z)/18:2(9Z,12Z)) (SMP23555); De Novo Triacylglycerol Biosynthesis TG(22:1(13Z)/20:1(11Z)/18:3(6Z,9Z,12Z)) (SMP23556); De Novo Triacylglycerol Biosynthesis TG(22:1(13Z)/20:1(11Z)/18:3(9Z,12Z,15Z)) (SMP23561); De Novo Triacylglycerol Biosynthesis TG(22:1(13Z)/20:1(11Z)/18:4(6Z,9Z,12Z,15Z)) (SMP23562); De Novo Triacylglycerol Biosynthesis TG(22:1(13Z)/20:1(11Z)/20:2(11Z,14Z)) (SMP36854); De Novo Triacylglycerol Biosynthesis TG(22:1(13Z)/20:1(11Z)/20:3(8Z,11Z,14Z)) (SMP36855); De Novo Triacylglycerol Biosynthesis TG(22:1(13Z)/20:1(11Z)/20:4(5Z,8Z,11Z,14Z)) (SMP23557); De Novo Triacylglycerol Biosynthesis TG(22:1(13Z)/20:1(11Z)/20:4(8Z,11Z,14Z,17Z)) (SMP23563); De Novo Triacylglycerol Biosynthesis TG(22:1(13Z)/20:1(11Z)/20:5(5Z,8Z,11Z,14Z,17Z)) (SMP23564); De Novo Triacylglycerol Biosynthesis TG(22:1(13Z)/20:1(11Z)/22:1(13Z)) (SMP23553); De Novo Triacylglycerol Biosynthesis TG(22:1(13Z)/20:1(11Z)/22:2(13Z,16Z)) (SMP23558); De Novo Triacylglycerol Biosynthesis TG(22:1(13Z)/20:1(11Z)/22:4(7Z,10Z,13Z,16Z)) (SMP23559); De Novo Triacylglycerol Biosynthesis TG(22:1(13Z)/20:1(11Z)/22:5(4Z,7Z,10Z,13Z,16Z)) (SMP23560); De Novo Triacylglycerol Biosynthesis TG(22:1(13Z)/20:1(11Z)/22:5(7Z,10Z,13Z,16Z,19Z)) (SMP23565); De Novo Triacylglycerol Biosynthesis TG(22:1(13Z)/20:1(11Z)/22:6(4Z,7Z,10Z,13Z,16Z,19Z)) (SMP23566); De Novo Triacylglycerol Biosynthesis TG(22:1(13Z)/20:1(11Z)/24:1(15Z)) (SMP23554); De Novo Triacylglycerol Biosynthesis TG(22:1(13Z)/20:2(11Z,14Z)/18:2(9Z,12Z)) (SMP36856); De Novo Triacylglycerol Biosynthesis TG(22:1(13Z)/20:2(11Z,14Z)/18:3(6Z,9Z,12Z)) (SMP36857); De Novo Triacylglycerol Biosynthesis TG(22:1(13Z)/20:2(11Z,14Z)/18:3(9Z,12Z,15Z)) (SMP36858); De Novo Triacylglycerol Biosynthesis TG(22:1(13Z)/20:2(11Z,14Z)/18:4(6Z,9Z,12Z,15Z)) (SMP36859); De Novo Triacylglycerol Biosynthesis TG(22:1(13Z)/20:2(11Z,14Z)/20:2(11Z,14Z)) (SMP36860); De Novo Triacylglycerol Biosynthesis TG(22:1(13Z)/20:2(11Z,14Z)/20:3(8Z,11Z,14Z)) (SMP36861); De Novo Triacylglycerol Biosynthesis TG(22:1(13Z)/20:2(11Z,14Z)/20:4(5Z,8Z,11Z,14Z)) (SMP36862); De Novo Triacylglycerol Biosynthesis TG(22:1(13Z)/20:2(11Z,14Z)/20:4(8Z,11Z,14Z,17Z)) (SMP36863); De Novo Triacylglycerol Biosynthesis TG(22:1(13Z)/20:2(11Z,14Z)/20:5(5Z,8Z,11Z,14Z,17Z)) (SMP36864); De Novo Triacylglycerol Biosynthesis TG(22:1(13Z)/20:2(11Z,14Z)/22:1(13Z)) (SMP36865); De Novo Triacylglycerol Biosynthesis TG(22:1(13Z)/20:2(11Z,14Z)/22:2(13Z,16Z)) (SMP36866); De Novo Triacylglycerol Biosynthesis TG(22:1(13Z)/20:2(11Z,14Z)/22:4(7Z,10Z,13Z,16Z)) (SMP36867); De Novo Triacylglycerol Biosynthesis TG(22:1(13Z)/20:2(11Z,14Z)/22:5(4Z,7Z,10Z,13Z,16Z)) (SMP36868); De Novo Triacylglycerol Biosynthesis TG(22:1(13Z)/20:2(11Z,14Z)/22:5(7Z,10Z,13Z,16Z,19Z)) (SMP36869); De Novo Triacylglycerol Biosynthesis TG(22:1(13Z)/20:2(11Z,14Z)/24:1(15Z)) (SMP36870); De Novo Triacylglycerol Biosynthesis TG(22:1(13Z)/20:3(5Z,8Z,11Z)/18:2(9Z,12Z)) (SMP23569); De Novo Triacylglycerol Biosynthesis TG(22:1(13Z)/20:3(5Z,8Z,11Z)/18:3(6Z,9Z,12Z)) (SMP23570); De Novo Triacylglycerol Biosynthesis TG(22:1(13Z)/20:3(5Z,8Z,11Z)/18:3(9Z,12Z,15Z)) (SMP23575); De Novo Triacylglycerol Biosynthesis TG(22:1(13Z)/20:3(5Z,8Z,11Z)/18:4(6Z,9Z,12Z,15Z)) (SMP23576); De Novo Triacylglycerol Biosynthesis TG(22:1(13Z)/20:3(5Z,8Z,11Z)/20:2(11Z,14Z)) (SMP36871); De Novo Triacylglycerol Biosynthesis TG(22:1(13Z)/20:3(5Z,8Z,11Z)/20:3(8Z,11Z,14Z)) (SMP36872); De Novo Triacylglycerol Biosynthesis TG(22:1(13Z)/20:3(5Z,8Z,11Z)/20:4(5Z,8Z,11Z,14Z)) (SMP23571); De Novo Triacylglycerol Biosynthesis TG(22:1(13Z)/20:3(5Z,8Z,11Z)/20:4(8Z,11Z,14Z,17Z)) (SMP23577); De Novo Triacylglycerol Biosynthesis TG(22:1(13Z)/20:3(5Z,8Z,11Z)/20:5(5Z,8Z,11Z,14Z,17Z)) (SMP23578); De Novo Triacylglycerol Biosynthesis TG(22:1(13Z)/20:3(5Z,8Z,11Z)/22:1(13Z)) (SMP23567); De Novo Triacylglycerol Biosynthesis TG(22:1(13Z)/20:3(5Z,8Z,11Z)/22:2(13Z,16Z)) (SMP23572); De Novo Triacylglycerol Biosynthesis TG(22:1(13Z)/20:3(5Z,8Z,11Z)/22:4(7Z,10Z,13Z,16Z)) (SMP23573); De Novo Triacylglycerol Biosynthesis TG(22:1(13Z)/20:3(5Z,8Z,11Z)/22:5(4Z,7Z,10Z,13Z,16Z)) (SMP23574); De Novo Triacylglycerol Biosynthesis TG(22:1(13Z)/20:3(5Z,8Z,11Z)/22:5(7Z,10Z,13Z,16Z,19Z)) (SMP23579); De Novo Triacylglycerol Biosynthesis TG(22:1(13Z)/20:3(5Z,8Z,11Z)/22:6(4Z,7Z,10Z,13Z,16Z,19Z)) (SMP23580); De Novo Triacylglycerol Biosynthesis TG(22:1(13Z)/20:3(5Z,8Z,11Z)/24:1(15Z)) (SMP23568); De Novo Triacylglycerol Biosynthesis TG(22:1(13Z)/20:3(8Z,11Z,14Z)/18:2(9Z,12Z)) (SMP36873); De Novo Triacylglycerol Biosynthesis TG(22:1(13Z)/20:3(8Z,11Z,14Z)/18:3(6Z,9Z,12Z)) (SMP36874); De Novo Triacylglycerol Biosynthesis TG(22:1(13Z)/20:3(8Z,11Z,14Z)/18:3(9Z,12Z,15Z)) (SMP36875); De Novo Triacylglycerol Biosynthesis TG(22:1(13Z)/20:3(8Z,11Z,14Z)/18:4(6Z,9Z,12Z,15Z)) (SMP36876); De Novo Triacylglycerol Biosynthesis TG(22:1(13Z)/20:3(8Z,11Z,14Z)/20:2(11Z,14Z)) (SMP36877); De Novo Triacylglycerol Biosynthesis TG(22:1(13Z)/20:3(8Z,11Z,14Z)/20:3(8Z,11Z,14Z)) (SMP36878); De Novo Triacylglycerol Biosynthesis TG(22:1(13Z)/20:3(8Z,11Z,14Z)/20:4(5Z,8Z,11Z,14Z)) (SMP36879); De Novo Triacylglycerol Biosynthesis TG(22:1(13Z)/20:3(8Z,11Z,14Z)/20:4(8Z,11Z,14Z,17Z)) (SMP36880); De Novo Triacylglycerol Biosynthesis TG(22:1(13Z)/20:3(8Z,11Z,14Z)/20:5(5Z,8Z,11Z,14Z,17Z)) (SMP36881); De Novo Triacylglycerol Biosynthesis TG(22:1(13Z)/20:3(8Z,11Z,14Z)/22:1(13Z)) (SMP36882); De Novo Triacylglycerol Biosynthesis TG(22:1(13Z)/20:3(8Z,11Z,14Z)/22:2(13Z,16Z)) (SMP36883); De Novo Triacylglycerol Biosynthesis TG(22:1(13Z)/20:3(8Z,11Z,14Z)/22:4(7Z,10Z,13Z,16Z)) (SMP36884); De Novo Triacylglycerol Biosynthesis TG(22:1(13Z)/20:3(8Z,11Z,14Z)/22:5(4Z,7Z,10Z,13Z,16Z)) (SMP36885); De Novo Triacylglycerol Biosynthesis TG(22:1(13Z)/20:3(8Z,11Z,14Z)/22:5(7Z,10Z,13Z,16Z,19Z)) (SMP36886); De Novo Triacylglycerol Biosynthesis TG(22:1(13Z)/20:3(8Z,11Z,14Z)/22:6(4Z,7Z,10Z,13Z,16Z,19Z)) (SMP36887); De Novo Triacylglycerol Biosynthesis TG(22:1(13Z)/20:3(8Z,11Z,14Z)/24:1(15Z)) (SMP36888); De Novo Triacylglycerol Biosynthesis TG(22:1(13Z)/20:4(5Z,8Z,11Z,14Z)/18:2(9Z,12Z)) (SMP23639); De Novo Triacylglycerol Biosynthesis TG(22:1(13Z)/20:4(5Z,8Z,11Z,14Z)/18:3(6Z,9Z,12Z)) (SMP23640); De Novo Triacylglycerol Biosynthesis TG(22:1(13Z)/20:4(5Z,8Z,11Z,14Z)/18:3(9Z,12Z,15Z)) (SMP23645); De Novo Triacylglycerol Biosynthesis TG(22:1(13Z)/20:4(5Z,8Z,11Z,14Z)/18:4(6Z,9Z,12Z,15Z)) (SMP23646); De Novo Triacylglycerol Biosynthesis TG(22:1(13Z)/20:4(5Z,8Z,11Z,14Z)/20:2(11Z,14Z)) (SMP36889); De Novo Triacylglycerol Biosynthesis TG(22:1(13Z)/20:4(5Z,8Z,11Z,14Z)/20:3(8Z,11Z,14Z)) (SMP36890); De Novo Triacylglycerol Biosynthesis TG(22:1(13Z)/20:4(5Z,8Z,11Z,14Z)/20:4(5Z,8Z,11Z,14Z)) (SMP23641); De Novo Triacylglycerol Biosynthesis TG(22:1(13Z)/20:4(5Z,8Z,11Z,14Z)/20:4(8Z,11Z,14Z,17Z)) (SMP23647); De Novo Triacylglycerol Biosynthesis TG(22:1(13Z)/20:4(5Z,8Z,11Z,14Z)/20:5(5Z,8Z,11Z,14Z,17Z)) (SMP23648); De Novo Triacylglycerol Biosynthesis TG(22:1(13Z)/20:4(5Z,8Z,11Z,14Z)/22:1(13Z)) (SMP23637); De Novo Triacylglycerol Biosynthesis TG(22:1(13Z)/20:4(5Z,8Z,11Z,14Z)/22:2(13Z,16Z)) (SMP23642); De Novo Triacylglycerol Biosynthesis TG(22:1(13Z)/20:4(5Z,8Z,11Z,14Z)/22:4(7Z,10Z,13Z,16Z)) (SMP23643); De Novo Triacylglycerol Biosynthesis TG(22:1(13Z)/20:4(5Z,8Z,11Z,14Z)/22:5(4Z,7Z,10Z,13Z,16Z)) (SMP23644); De Novo Triacylglycerol Biosynthesis TG(22:1(13Z)/20:4(5Z,8Z,11Z,14Z)/22:5(7Z,10Z,13Z,16Z,19Z)) (SMP23649); De Novo Triacylglycerol Biosynthesis TG(22:1(13Z)/20:4(5Z,8Z,11Z,14Z)/22:6(4Z,7Z,10Z,13Z,16Z,19Z)) (SMP23650); De Novo Triacylglycerol Biosynthesis TG(22:1(13Z)/20:4(5Z,8Z,11Z,14Z)/24:1(15Z)) (SMP23638); De Novo Triacylglycerol Biosynthesis TG(22:1(13Z)/20:4(8Z,11Z,14Z,17Z)/18:2(9Z,12Z)) (SMP23723); De Novo Triacylglycerol Biosynthesis TG(22:1(13Z)/20:4(8Z,11Z,14Z,17Z)/18:3(6Z,9Z,12Z)) (SMP23724); De Novo Triacylglycerol Biosynthesis TG(22:1(13Z)/20:4(8Z,11Z,14Z,17Z)/18:3(9Z,12Z,15Z)) (SMP23729); De Novo Triacylglycerol Biosynthesis TG(22:1(13Z)/20:4(8Z,11Z,14Z,17Z)/18:4(6Z,9Z,12Z,15Z)) (SMP23730); De Novo Triacylglycerol Biosynthesis TG(22:1(13Z)/20:4(8Z,11Z,14Z,17Z)/20:2(11Z,14Z)) (SMP36891); De Novo Triacylglycerol Biosynthesis TG(22:1(13Z)/20:4(8Z,11Z,14Z,17Z)/20:3(8Z,11Z,14Z)) (SMP36892); De Novo Triacylglycerol Biosynthesis TG(22:1(13Z)/20:4(8Z,11Z,14Z,17Z)/20:4(5Z,8Z,11Z,14Z)) (SMP23725); De Novo Triacylglycerol Biosynthesis TG(22:1(13Z)/20:4(8Z,11Z,14Z,17Z)/20:4(8Z,11Z,14Z,17Z)) (SMP23731); De Novo Triacylglycerol Biosynthesis TG(22:1(13Z)/20:4(8Z,11Z,14Z,17Z)/20:5(5Z,8Z,11Z,14Z,17Z)) (SMP23732); De Novo Triacylglycerol Biosynthesis TG(22:1(13Z)/20:4(8Z,11Z,14Z,17Z)/22:1(13Z)) (SMP23721); De Novo Triacylglycerol Biosynthesis TG(22:1(13Z)/20:4(8Z,11Z,14Z,17Z)/22:2(13Z,16Z)) (SMP23726); De Novo Triacylglycerol Biosynthesis TG(22:1(13Z)/20:4(8Z,11Z,14Z,17Z)/22:4(7Z,10Z,13Z,16Z)) (SMP23727); De Novo Triacylglycerol Biosynthesis TG(22:1(13Z)/20:4(8Z,11Z,14Z,17Z)/22:5(4Z,7Z,10Z,13Z,16Z)) (SMP23728); De Novo Triacylglycerol Biosynthesis TG(22:1(13Z)/20:4(8Z,11Z,14Z,17Z)/22:5(7Z,10Z,13Z,16Z,19Z)) (SMP23733); De Novo Triacylglycerol Biosynthesis TG(22:1(13Z)/20:4(8Z,11Z,14Z,17Z)/22:6(4Z,7Z,10Z,13Z,16Z,19Z)) (SMP23734); De Novo Triacylglycerol Biosynthesis TG(22:1(13Z)/20:4(8Z,11Z,14Z,17Z)/24:1(15Z)) (SMP23722); De Novo Triacylglycerol Biosynthesis TG(22:1(13Z)/20:5(5Z,8Z,11Z,14Z,17Z)/18:2(9Z,12Z)) (SMP23737); De Novo Triacylglycerol Biosynthesis TG(22:1(13Z)/20:5(5Z,8Z,11Z,14Z,17Z)/18:3(6Z,9Z,12Z)) (SMP23738); De Novo Triacylglycerol Biosynthesis TG(22:1(13Z)/20:5(5Z,8Z,11Z,14Z,17Z)/18:3(9Z,12Z,15Z)) (SMP23743); De Novo Triacylglycerol Biosynthesis TG(22:1(13Z)/20:5(5Z,8Z,11Z,14Z,17Z)/18:4(6Z,9Z,12Z,15Z)) (SMP23744); De Novo Triacylglycerol Biosynthesis TG(22:1(13Z)/20:5(5Z,8Z,11Z,14Z,17Z)/20:2(11Z,14Z)) (SMP36893); De Novo Triacylglycerol Biosynthesis TG(22:1(13Z)/20:5(5Z,8Z,11Z,14Z,17Z)/20:3(8Z,11Z,14Z)) (SMP36894); De Novo Triacylglycerol Biosynthesis TG(22:1(13Z)/20:5(5Z,8Z,11Z,14Z,17Z)/20:4(5Z,8Z,11Z,14Z)) (SMP23739); De Novo Triacylglycerol Biosynthesis TG(22:1(13Z)/20:5(5Z,8Z,11Z,14Z,17Z)/20:4(8Z,11Z,14Z,17Z)) (SMP23745); De Novo Triacylglycerol Biosynthesis TG(22:1(13Z)/20:5(5Z,8Z,11Z,14Z,17Z)/20:5(5Z,8Z,11Z,14Z,17Z)) (SMP23746); De Novo Triacylglycerol Biosynthesis TG(22:1(13Z)/20:5(5Z,8Z,11Z,14Z,17Z)/22:1(13Z)) (SMP23735); De Novo Triacylglycerol Biosynthesis TG(22:1(13Z)/20:5(5Z,8Z,11Z,14Z,17Z)/22:2(13Z,16Z)) (SMP23740); De Novo Triacylglycerol Biosynthesis TG(22:1(13Z)/20:5(5Z,8Z,11Z,14Z,17Z)/22:4(7Z,10Z,13Z,16Z)) (SMP23741); De Novo Triacylglycerol Biosynthesis TG(22:1(13Z)/20:5(5Z,8Z,11Z,14Z,17Z)/22:5(4Z,7Z,10Z,13Z,16Z)) (SMP23742); De Novo Triacylglycerol Biosynthesis TG(22:1(13Z)/20:5(5Z,8Z,11Z,14Z,17Z)/22:5(7Z,10Z,13Z,16Z,19Z)) (SMP23747); De Novo Triacylglycerol Biosynthesis TG(22:1(13Z)/20:5(5Z,8Z,11Z,14Z,17Z)/22:6(4Z,7Z,10Z,13Z,16Z,19Z)) (SMP23748); De Novo Triacylglycerol Biosynthesis TG(22:1(13Z)/20:5(5Z,8Z,11Z,14Z,17Z)/24:1(15Z)) (SMP23736); De Novo Triacylglycerol Biosynthesis TG(22:1(13Z)/22:0/18:2(9Z,12Z)) (SMP23471); De Novo Triacylglycerol Biosynthesis TG(22:1(13Z)/22:0/18:3(6Z,9Z,12Z)) (SMP23472); De Novo Triacylglycerol Biosynthesis TG(22:1(13Z)/22:0/18:3(9Z,12Z,15Z)) (SMP23477); De Novo Triacylglycerol Biosynthesis TG(22:1(13Z)/22:0/18:4(6Z,9Z,12Z,15Z)) (SMP23478); De Novo Triacylglycerol Biosynthesis TG(22:1(13Z)/22:0/20:2(11Z,14Z)) (SMP36895); De Novo Triacylglycerol Biosynthesis TG(22:1(13Z)/22:0/20:3(8Z,11Z,14Z)) (SMP36896); De Novo Triacylglycerol Biosynthesis TG(22:1(13Z)/22:0/20:4(5Z,8Z,11Z,14Z)) (SMP23473); De Novo Triacylglycerol Biosynthesis TG(22:1(13Z)/22:0/20:4(8Z,11Z,14Z,17Z)) (SMP23479); De Novo Triacylglycerol Biosynthesis TG(22:1(13Z)/22:0/20:5(5Z,8Z,11Z,14Z,17Z)) (SMP23480); De Novo Triacylglycerol Biosynthesis TG(22:1(13Z)/22:0/22:1(13Z)) (SMP23469); De Novo Triacylglycerol Biosynthesis TG(22:1(13Z)/22:0/22:2(13Z,16Z)) (SMP23474); De Novo Triacylglycerol Biosynthesis TG(22:1(13Z)/22:0/22:4(7Z,10Z,13Z,16Z)) (SMP23475); De Novo Triacylglycerol Biosynthesis TG(22:1(13Z)/22:0/22:5(4Z,7Z,10Z,13Z,16Z)) (SMP23476); De Novo Triacylglycerol Biosynthesis TG(22:1(13Z)/22:0/22:5(7Z,10Z,13Z,16Z,19Z)) (SMP23481); De Novo Triacylglycerol Biosynthesis TG(22:1(13Z)/22:0/22:6(4Z,7Z,10Z,13Z,16Z,19Z)) (SMP23482); De Novo Triacylglycerol Biosynthesis TG(22:1(13Z)/22:0/24:1(15Z)) (SMP23470); De Novo Triacylglycerol Biosynthesis TG(22:1(13Z)/22:1(13Z)/18:2(9Z,12Z)) (SMP23583); De Novo Triacylglycerol Biosynthesis TG(22:1(13Z)/22:1(13Z)/18:3(6Z,9Z,12Z)) (SMP23584); De Novo Triacylglycerol Biosynthesis TG(22:1(13Z)/22:1(13Z)/18:3(9Z,12Z,15Z)) (SMP23589); De Novo Triacylglycerol Biosynthesis TG(22:1(13Z)/22:1(13Z)/18:4(6Z,9Z,12Z,15Z)) (SMP23590); De Novo Triacylglycerol Biosynthesis TG(22:1(13Z)/22:1(13Z)/20:2(11Z,14Z)) (SMP36897); De Novo Triacylglycerol Biosynthesis TG(22:1(13Z)/22:1(13Z)/20:3(8Z,11Z,14Z)) (SMP36898); De Novo Triacylglycerol Biosynthesis TG(22:1(13Z)/22:1(13Z)/20:4(5Z,8Z,11Z,14Z)) (SMP23585); De Novo Triacylglycerol Biosynthesis TG(22:1(13Z)/22:1(13Z)/20:4(8Z,11Z,14Z,17Z)) (SMP23591); De Novo Triacylglycerol Biosynthesis TG(22:1(13Z)/22:1(13Z)/20:5(5Z,8Z,11Z,14Z,17Z)) (SMP23592); De Novo Triacylglycerol Biosynthesis TG(22:1(13Z)/22:1(13Z)/22:1(13Z)) (SMP23581); De Novo Triacylglycerol Biosynthesis TG(22:1(13Z)/22:1(13Z)/22:2(13Z,16Z)) (SMP23586); De Novo Triacylglycerol Biosynthesis TG(22:1(13Z)/22:1(13Z)/22:4(7Z,10Z,13Z,16Z)) (SMP23587); De Novo Triacylglycerol Biosynthesis TG(22:1(13Z)/22:1(13Z)/22:5(4Z,7Z,10Z,13Z,16Z)) (SMP23588); De Novo Triacylglycerol Biosynthesis TG(22:1(13Z)/22:1(13Z)/22:5(7Z,10Z,13Z,16Z,19Z)) (SMP23593); De Novo Triacylglycerol Biosynthesis TG(22:1(13Z)/22:1(13Z)/22:6(4Z,7Z,10Z,13Z,16Z,19Z)) (SMP23594); De Novo Triacylglycerol Biosynthesis TG(22:1(13Z)/22:1(13Z)/24:1(15Z)) (SMP23582); De Novo Triacylglycerol Biosynthesis TG(22:1(13Z)/22:2(13Z,16Z)/18:2(9Z,12Z)) (SMP23653); De Novo Triacylglycerol Biosynthesis TG(22:1(13Z)/22:2(13Z,16Z)/18:3(6Z,9Z,12Z)) (SMP23654); De Novo Triacylglycerol Biosynthesis TG(22:1(13Z)/22:2(13Z,16Z)/18:3(9Z,12Z,15Z)) (SMP23659); De Novo Triacylglycerol Biosynthesis TG(22:1(13Z)/22:2(13Z,16Z)/18:4(6Z,9Z,12Z,15Z)) (SMP23660); De Novo Triacylglycerol Biosynthesis TG(22:1(13Z)/22:2(13Z,16Z)/20:2(11Z,14Z)) (SMP36899); De Novo Triacylglycerol Biosynthesis TG(22:1(13Z)/22:2(13Z,16Z)/20:3(8Z,11Z,14Z)) (SMP36900); De Novo Triacylglycerol Biosynthesis TG(22:1(13Z)/22:2(13Z,16Z)/20:4(5Z,8Z,11Z,14Z)) (SMP23655); De Novo Triacylglycerol Biosynthesis TG(22:1(13Z)/22:2(13Z,16Z)/20:4(8Z,11Z,14Z,17Z)) (SMP23661); De Novo Triacylglycerol Biosynthesis TG(22:1(13Z)/22:2(13Z,16Z)/20:5(5Z,8Z,11Z,14Z,17Z)) (SMP23662); De Novo Triacylglycerol Biosynthesis TG(22:1(13Z)/22:2(13Z,16Z)/22:1(13Z)) (SMP23651); De Novo Triacylglycerol Biosynthesis TG(22:1(13Z)/22:2(13Z,16Z)/22:2(13Z,16Z)) (SMP23656); De Novo Triacylglycerol Biosynthesis TG(22:1(13Z)/22:2(13Z,16Z)/22:4(7Z,10Z,13Z,16Z)) (SMP23657); De Novo Triacylglycerol Biosynthesis TG(22:1(13Z)/22:2(13Z,16Z)/22:5(4Z,7Z,10Z,13Z,16Z)) (SMP23658); De Novo Triacylglycerol Biosynthesis TG(22:1(13Z)/22:2(13Z,16Z)/22:5(7Z,10Z,13Z,16Z,19Z)) (SMP23663); De Novo Triacylglycerol Biosynthesis TG(22:1(13Z)/22:2(13Z,16Z)/22:6(4Z,7Z,10Z,13Z,16Z,19Z)) (SMP23664); De Novo Triacylglycerol Biosynthesis TG(22:1(13Z)/22:2(13Z,16Z)/24:1(15Z)) (SMP23652); De Novo Triacylglycerol Biosynthesis TG(22:1(13Z)/22:4(7Z,10Z,13Z,16Z)/18:2(9Z,12Z)) (SMP23667); De Novo Triacylglycerol Biosynthesis TG(22:1(13Z)/22:4(7Z,10Z,13Z,16Z)/18:3(6Z,9Z,12Z)) (SMP23668); De Novo Triacylglycerol Biosynthesis TG(22:1(13Z)/22:4(7Z,10Z,13Z,16Z)/18:3(9Z,12Z,15Z)) (SMP23673); De Novo Triacylglycerol Biosynthesis TG(22:1(13Z)/22:4(7Z,10Z,13Z,16Z)/18:4(6Z,9Z,12Z,15Z)) (SMP23674); De Novo Triacylglycerol Biosynthesis TG(22:1(13Z)/22:4(7Z,10Z,13Z,16Z)/20:2(11Z,14Z)) (SMP36901); De Novo Triacylglycerol Biosynthesis TG(22:1(13Z)/22:4(7Z,10Z,13Z,16Z)/20:3(8Z,11Z,14Z)) (SMP36902); De Novo Triacylglycerol Biosynthesis TG(22:1(13Z)/22:4(7Z,10Z,13Z,16Z)/20:4(5Z,8Z,11Z,14Z)) (SMP23669); De Novo Triacylglycerol Biosynthesis TG(22:1(13Z)/22:4(7Z,10Z,13Z,16Z)/20:4(8Z,11Z,14Z,17Z)) (SMP23675); De Novo Triacylglycerol Biosynthesis TG(22:1(13Z)/22:4(7Z,10Z,13Z,16Z)/20:5(5Z,8Z,11Z,14Z,17Z)) (SMP23676); De Novo Triacylglycerol Biosynthesis TG(22:1(13Z)/22:4(7Z,10Z,13Z,16Z)/22:1(13Z)) (SMP23665); De Novo Triacylglycerol Biosynthesis TG(22:1(13Z)/22:4(7Z,10Z,13Z,16Z)/22:2(13Z,16Z)) (SMP23670); De Novo Triacylglycerol Biosynthesis TG(22:1(13Z)/22:4(7Z,10Z,13Z,16Z)/22:4(7Z,10Z,13Z,16Z)) (SMP23671); De Novo Triacylglycerol Biosynthesis TG(22:1(13Z)/22:4(7Z,10Z,13Z,16Z)/22:5(4Z,7Z,10Z,13Z,16Z)) (SMP23672); De Novo Triacylglycerol Biosynthesis TG(22:1(13Z)/22:4(7Z,10Z,13Z,16Z)/22:5(7Z,10Z,13Z,16Z,19Z)) (SMP23677); De Novo Triacylglycerol Biosynthesis TG(22:1(13Z)/22:4(7Z,10Z,13Z,16Z)/22:6(4Z,7Z,10Z,13Z,16Z,19Z)) (SMP23678); De Novo Triacylglycerol Biosynthesis TG(22:1(13Z)/22:4(7Z,10Z,13Z,16Z)/24:1(15Z)) (SMP23666); De Novo Triacylglycerol Biosynthesis TG(22:1(13Z)/22:5(4Z,7Z,10Z,13Z,16Z)/18:2(9Z,12Z)) (SMP23681); De Novo Triacylglycerol Biosynthesis TG(22:1(13Z)/22:5(4Z,7Z,10Z,13Z,16Z)/18:3(6Z,9Z,12Z)) (SMP23682); De Novo Triacylglycerol Biosynthesis TG(22:1(13Z)/22:5(4Z,7Z,10Z,13Z,16Z)/18:3(9Z,12Z,15Z)) (SMP23687); De Novo Triacylglycerol Biosynthesis TG(22:1(13Z)/22:5(4Z,7Z,10Z,13Z,16Z)/18:4(6Z,9Z,12Z,15Z)) (SMP23688); De Novo Triacylglycerol Biosynthesis TG(22:1(13Z)/22:5(4Z,7Z,10Z,13Z,16Z)/20:2(11Z,14Z)) (SMP36903); De Novo Triacylglycerol Biosynthesis TG(22:1(13Z)/22:5(4Z,7Z,10Z,13Z,16Z)/20:3(8Z,11Z,14Z)) (SMP36904); De Novo Triacylglycerol Biosynthesis TG(22:1(13Z)/22:5(4Z,7Z,10Z,13Z,16Z)/20:4(5Z,8Z,11Z,14Z)) (SMP23683); De Novo Triacylglycerol Biosynthesis TG(22:1(13Z)/22:5(4Z,7Z,10Z,13Z,16Z)/20:4(8Z,11Z,14Z,17Z)) (SMP23689); De Novo Triacylglycerol Biosynthesis TG(22:1(13Z)/22:5(4Z,7Z,10Z,13Z,16Z)/20:5(5Z,8Z,11Z,14Z,17Z)) (SMP23690); De Novo Triacylglycerol Biosynthesis TG(22:1(13Z)/22:5(4Z,7Z,10Z,13Z,16Z)/22:1(13Z)) (SMP23679); De Novo Triacylglycerol Biosynthesis TG(22:1(13Z)/22:5(4Z,7Z,10Z,13Z,16Z)/22:2(13Z,16Z)) (SMP23684); De Novo Triacylglycerol Biosynthesis TG(22:1(13Z)/22:5(4Z,7Z,10Z,13Z,16Z)/22:4(7Z,10Z,13Z,16Z)) (SMP23685); De Novo Triacylglycerol Biosynthesis TG(22:1(13Z)/22:5(4Z,7Z,10Z,13Z,16Z)/22:5(4Z,7Z,10Z,13Z,16Z)) (SMP23686); De Novo Triacylglycerol Biosynthesis TG(22:1(13Z)/22:5(4Z,7Z,10Z,13Z,16Z)/22:5(7Z,10Z,13Z,16Z,19Z)) (SMP23691); De Novo Triacylglycerol Biosynthesis TG(22:1(13Z)/22:5(4Z,7Z,10Z,13Z,16Z)/22:6(4Z,7Z,10Z,13Z,16Z,19Z)) (SMP23692); De Novo Triacylglycerol Biosynthesis TG(22:1(13Z)/22:5(4Z,7Z,10Z,13Z,16Z)/24:1(15Z)) (SMP23680); De Novo Triacylglycerol Biosynthesis TG(22:1(13Z)/22:5(7Z,10Z,13Z,16Z,19Z)/18:2(9Z,12Z)) (SMP23751); De Novo Triacylglycerol Biosynthesis TG(22:1(13Z)/22:5(7Z,10Z,13Z,16Z,19Z)/18:3(6Z,9Z,12Z)) (SMP23752); De Novo Triacylglycerol Biosynthesis TG(22:1(13Z)/22:5(7Z,10Z,13Z,16Z,19Z)/18:3(9Z,12Z,15Z)) (SMP23757); De Novo Triacylglycerol Biosynthesis TG(22:1(13Z)/22:5(7Z,10Z,13Z,16Z,19Z)/18:4(6Z,9Z,12Z,15Z)) (SMP23758); De Novo Triacylglycerol Biosynthesis TG(22:1(13Z)/22:5(7Z,10Z,13Z,16Z,19Z)/20:2(11Z,14Z)) (SMP36905); De Novo Triacylglycerol Biosynthesis TG(22:1(13Z)/22:5(7Z,10Z,13Z,16Z,19Z)/20:3(8Z,11Z,14Z)) (SMP36906); De Novo Triacylglycerol Biosynthesis TG(22:1(13Z)/22:5(7Z,10Z,13Z,16Z,19Z)/20:4(5Z,8Z,11Z,14Z)) (SMP23753); De Novo Triacylglycerol Biosynthesis TG(22:1(13Z)/22:5(7Z,10Z,13Z,16Z,19Z)/20:4(8Z,11Z,14Z,17Z)) (SMP23759); De Novo Triacylglycerol Biosynthesis TG(22:1(13Z)/22:5(7Z,10Z,13Z,16Z,19Z)/20:5(5Z,8Z,11Z,14Z,17Z)) (SMP23760); De Novo Triacylglycerol Biosynthesis TG(22:1(13Z)/22:5(7Z,10Z,13Z,16Z,19Z)/22:1(13Z)) (SMP23749); De Novo Triacylglycerol Biosynthesis TG(22:1(13Z)/22:5(7Z,10Z,13Z,16Z,19Z)/22:2(13Z,16Z)) (SMP23754); De Novo Triacylglycerol Biosynthesis TG(22:1(13Z)/22:5(7Z,10Z,13Z,16Z,19Z)/22:4(7Z,10Z,13Z,16Z)) (SMP23755); De Novo Triacylglycerol Biosynthesis TG(22:1(13Z)/22:5(7Z,10Z,13Z,16Z,19Z)/22:5(4Z,7Z,10Z,13Z,16Z)) (SMP23756); De Novo Triacylglycerol Biosynthesis TG(22:1(13Z)/22:5(7Z,10Z,13Z,16Z,19Z)/22:5(7Z,10Z,13Z,16Z,19Z)) (SMP23761); De Novo Triacylglycerol Biosynthesis TG(22:1(13Z)/22:5(7Z,10Z,13Z,16Z,19Z)/22:6(4Z,7Z,10Z,13Z,16Z,19Z)) (SMP23762); De Novo Triacylglycerol Biosynthesis TG(22:1(13Z)/22:5(7Z,10Z,13Z,16Z,19Z)/24:1(15Z)) (SMP23750); De Novo Triacylglycerol Biosynthesis TG(22:1(13Z)/22:6(4Z,7Z,10Z,13Z,16Z,19Z)/18:2(9Z,12Z)) (SMP23765); De Novo Triacylglycerol Biosynthesis TG(22:1(13Z)/22:6(4Z,7Z,10Z,13Z,16Z,19Z)/18:3(6Z,9Z,12Z)) (SMP23766); De Novo Triacylglycerol Biosynthesis TG(22:1(13Z)/22:6(4Z,7Z,10Z,13Z,16Z,19Z)/18:3(9Z,12Z,15Z)) (SMP23771); De Novo Triacylglycerol Biosynthesis TG(22:1(13Z)/22:6(4Z,7Z,10Z,13Z,16Z,19Z)/18:4(6Z,9Z,12Z,15Z)) (SMP23772); De Novo Triacylglycerol Biosynthesis TG(22:1(13Z)/22:6(4Z,7Z,10Z,13Z,16Z,19Z)/20:2(11Z,14Z)) (SMP36907); De Novo Triacylglycerol Biosynthesis TG(22:1(13Z)/22:6(4Z,7Z,10Z,13Z,16Z,19Z)/20:3(8Z,11Z,14Z)) (SMP36908); De Novo Triacylglycerol Biosynthesis TG(22:1(13Z)/22:6(4Z,7Z,10Z,13Z,16Z,19Z)/20:4(5Z,8Z,11Z,14Z)) (SMP23767); De Novo Triacylglycerol Biosynthesis TG(22:1(13Z)/22:6(4Z,7Z,10Z,13Z,16Z,19Z)/20:4(8Z,11Z,14Z,17Z)) (SMP23773); De Novo Triacylglycerol Biosynthesis TG(22:1(13Z)/22:6(4Z,7Z,10Z,13Z,16Z,19Z)/20:5(5Z,8Z,11Z,14Z,17Z)) (SMP23774); De Novo Triacylglycerol Biosynthesis TG(22:1(13Z)/22:6(4Z,7Z,10Z,13Z,16Z,19Z)/22:1(13Z)) (SMP23763); De Novo Triacylglycerol Biosynthesis TG(22:1(13Z)/22:6(4Z,7Z,10Z,13Z,16Z,19Z)/22:2(13Z,16Z)) (SMP23768); De Novo Triacylglycerol Biosynthesis TG(22:1(13Z)/22:6(4Z,7Z,10Z,13Z,16Z,19Z)/22:4(7Z,10Z,13Z,16Z)) (SMP23769); De Novo Triacylglycerol Biosynthesis TG(22:1(13Z)/22:6(4Z,7Z,10Z,13Z,16Z,19Z)/22:5(4Z,7Z,10Z,13Z,16Z)) (SMP23770); De Novo Triacylglycerol Biosynthesis TG(22:1(13Z)/22:6(4Z,7Z,10Z,13Z,16Z,19Z)/22:5(7Z,10Z,13Z,16Z,19Z)) (SMP23775); De Novo Triacylglycerol Biosynthesis TG(22:1(13Z)/22:6(4Z,7Z,10Z,13Z,16Z,19Z)/22:6(4Z,7Z,10Z,13Z,16Z,19Z)) (SMP23776); De Novo Triacylglycerol Biosynthesis TG(22:1(13Z)/22:6(4Z,7Z,10Z,13Z,16Z,19Z)/24:1(15Z)) (SMP23764); De Novo Triacylglycerol Biosynthesis TG(22:1(13Z)/24:0/18:2(9Z,12Z)) (SMP23485); De Novo Triacylglycerol Biosynthesis TG(22:1(13Z)/24:0/18:3(6Z,9Z,12Z)) (SMP23486); De Novo Triacylglycerol Biosynthesis TG(22:1(13Z)/24:0/18:3(9Z,12Z,15Z)) (SMP23491); De Novo Triacylglycerol Biosynthesis TG(22:1(13Z)/24:0/18:4(6Z,9Z,12Z,15Z)) (SMP23492); De Novo Triacylglycerol Biosynthesis TG(22:1(13Z)/24:0/20:2(11Z,14Z)) (SMP36909); De Novo Triacylglycerol Biosynthesis TG(22:1(13Z)/24:0/20:3(8Z,11Z,14Z)) (SMP36910); De Novo Triacylglycerol Biosynthesis TG(22:1(13Z)/24:0/20:4(5Z,8Z,11Z,14Z)) (SMP23487); De Novo Triacylglycerol Biosynthesis TG(22:1(13Z)/24:0/20:4(8Z,11Z,14Z,17Z)) (SMP23493)

Protein: Glycerol-3-phosphate acyltransferase 1, mitochondrial (gene GPAM, UniProt Q9HCL2, HMDBP00838, locus 10q25.2); also called GPAT-1 (part 134 of 163)